A KEGG organism pathway
Organism: Mycobacterium avium subsp. paratuberculosis E1 (Prokaryotes > Bacteria > Actinomycetota > Mycobacterium)
The steps and any description are KEGG's general ones. This genome's genes are matched to them by orthology.

Reaction sequence 1:
Step 1: Pyruvate => (S)-2-Acetolactate. (S)-2-Acetolactate + CO2 <=> 2 Pyruvate (R00226, EC 2.2.1.6). Catalysed by acetolactate synthase I/II/III large subunit: RC58_00460, RC58_01245, RC58_03725, RC58_03935, RC58_09770, RC58_21525; acetolactate synthase I/III small subunit: RC58_03730.
Step 2: (S)-2-Acetolactate <=> 3-Hydroxy-3-methyl-2-oxobutanoic acid (R05071, EC 1.1.1.86). Catalysed by ketol-acid reductoisomerase: RC58_03735.
Step 3: 3-Hydroxy-3-methyl-2-oxobutanoic acid => (R)-2,3-Dihydroxy-3-methylbutanoate. (R)-2,3-Dihydroxy-3-methylbutanoate + NADP+ <=> 3-Hydroxy-3-methyl-2-oxobutanoic acid + NADPH + H+ (R04440, EC 1.1.1.86). Catalysed by ketol-acid reductoisomerase: RC58_03735.
Alternative to steps 2-3: (S)-2-Acetolactate => (R)-2,3-Dihydroxy-3-methylbutanoate. (R)-2,3-Dihydroxy-3-methylbutanoate + NADP+ <=> (S)-2-Acetolactate + NADPH + H+ (R04439, EC 1.1.1.86). Catalysed by ketol-acid reductoisomerase: RC58_03735.
Step 4: (R)-2,3-Dihydroxy-3-methylbutanoate => 3-Methyl-2-oxobutanoic acid. (R)-2,3-Dihydroxy-3-methylbutanoate <=> 3-Methyl-2-oxobutanoic acid + H2O (R04441, EC 4.2.1.9). Catalysed by dihydroxy-acid dehydratase: RC58_00670.
Step 5: 3-Methyl-2-oxobutanoic acid <=> L-Valine. L-Valine + 2-Oxoglutarate <=> 3-Methyl-2-oxobutanoic acid + L-Glutamate (R01214, EC 2.6.1.42). Catalysed by branched-chain amino acid aminotransferase: RC58_09380.
Step 6: New starting compound: 2-Oxobutanoate => (S)-2-Aceto-2-hydroxybutanoate. Pyruvate + 2-Oxobutanoate <=> (S)-2-Aceto-2-hydroxybutanoate + CO2 (R08648, EC 2.2.1.6). Catalysed by acetolactate synthase I/II/III large subunit: RC58_00460, RC58_01245, RC58_03725, RC58_03935, RC58_09770, RC58_21525; acetolactate synthase I/III small subunit: RC58_03730.
Step 7: (S)-2-Aceto-2-hydroxybutanoate <=> (R)-3-Hydroxy-3-methyl-2-oxopentanoate (R05069, EC 1.1.1.86). Catalysed by ketol-acid reductoisomerase: RC58_03735.
Step 8: (R)-3-Hydroxy-3-methyl-2-oxopentanoate => (R)-2,3-Dihydroxy-3-methylpentanoate. (R)-2,3-Dihydroxy-3-methylpentanoate + NADP+ <=> (R)-3-Hydroxy-3-methyl-2-oxopentanoate + NADPH + H+ (R05068, EC 1.1.1.86). Catalysed by ketol-acid reductoisomerase: RC58_03735.
Step 9: (R)-2,3-Dihydroxy-3-methylpentanoate => (S)-3-Methyl-2-oxopentanoic acid. (R)-2,3-Dihydroxy-3-methylpentanoate <=> (S)-3-Methyl-2-oxopentanoic acid + H2O (R05070, EC 4.2.1.9). Catalysed by dihydroxy-acid dehydratase: RC58_00670.
Step 10: (S)-3-Methyl-2-oxopentanoic acid <=> L-Isoleucine. L-Isoleucine + 2-Oxoglutarate <=> (S)-3-Methyl-2-oxopentanoic acid + L-Glutamate (R02199, EC 2.6.1.42). Catalysed by branched-chain amino acid aminotransferase: RC58_09380.

Reaction sequence 2:
Step 1: L-Aspartate => 4-Phospho-L-aspartate. ATP + L-Aspartate <=> ADP + 4-Phospho-L-aspartate (R00480, EC 2.7.2.4). Catalysed by aspartate kinase: RC58_17685.
Step 2: 4-Phospho-L-aspartate => L-Aspartate 4-semialdehyde. L-Aspartate 4-semialdehyde + Orthophosphate + NADP+ <=> 4-Phospho-L-aspartate + NADPH + H+ (R02291, EC 1.2.1.11). Catalysed by aspartate-semialdehyde dehydrogenase: RC58_17690.
Step 3: L-Aspartate 4-semialdehyde => (2S,4S)-4-Hydroxy-2,3,4,5-tetrahydrodipicolinate. L-Aspartate 4-semialdehyde + Pyruvate <=> (2S,4S)-4-Hydroxy-2,3,4,5-tetrahydrodipicolinate + H2O (R10147, EC 4.3.3.7). Catalysed by 4-hydroxy-tetrahydrodipicolinate synthase: RC58_04640, RC58_07095, RC58_13865.
Step 4: (2S,4S)-4-Hydroxy-2,3,4,5-tetrahydrodipicolinate => 2,3,4,5-Tetrahydrodipicolinate. 2,3,4,5-Tetrahydrodipicolinate + NAD+ + H2O <=> (2S,4S)-4-Hydroxy-2,3,4,5-tetrahydrodipicolinate + NADH + H+ (R04198, EC 1.17.1.8). Catalysed by 4-hydroxy-tetrahydrodipicolinate reductase: RC58_04550, RC58_04565. Alternatively: 2,3,4,5-Tetrahydrodipicolinate + NADP+ + H2O <=> (2S,4S)-4-Hydroxy-2,3,4,5-tetrahydrodipicolinate + NADPH + H+ (R04199, EC 1.17.1.8). Catalysed by 4-hydroxy-tetrahydrodipicolinate reductase: RC58_04550, RC58_04565.
Step 5: 2,3,4,5-Tetrahydrodipicolinate => N-Succinyl-2-L-amino-6-oxoheptanedioate. Succinyl-CoA + 2,3,4,5-Tetrahydrodipicolinate + H2O <=> CoA + N-Succinyl-2-L-amino-6-oxoheptanedioate (R04365, EC 2.3.1.117). Catalysed by 2,3,4,5-tetrahydropyridine-2,6-dicarboxylate N-succinyltransferase: RC58_06140.
Step 6: N-Succinyl-2-L-amino-6-oxoheptanedioate => N-Succinyl-LL-2,6-diaminoheptanedioate. N-Succinyl-LL-2,6-diaminoheptanedioate + 2-Oxoglutarate <=> N-Succinyl-2-L-amino-6-oxoheptanedioate + L-Glutamate (R04475, EC 2.6.1.17). Catalysed by acetylornithine/N-succinyldiaminopimelate aminotransferase: RC58_12340; N-succinyldiaminopimelate aminotransferase: RC58_15225.
Step 7: N-Succinyl-LL-2,6-diaminoheptanedioate => LL-2,6-Diaminoheptanedioate. N-Succinyl-LL-2,6-diaminoheptanedioate + H2O <=> Succinate + LL-2,6-Diaminoheptanedioate (R02734, EC 3.5.1.18). Catalysed by succinyl-diaminopimelate desuccinylase: RC58_06160.
Step 8: LL-2,6-Diaminoheptanedioate <=> meso-2,6-Diaminoheptanedioate (R02735, EC 5.1.1.7). Catalysed by diaminopimelate epimerase: RC58_04770.
Step 9: meso-2,6-Diaminoheptanedioate => L-Lysine. meso-2,6-Diaminoheptanedioate <=> L-Lysine + CO2 (R00451, EC 4.1.1.20). Catalysed by diaminopimelate decarboxylase: RC58_06700, RC58_14250.

Reaction sequence 3 (genes listed for only part of it):
Step 1: L-Aspartate => 4-Phospho-L-aspartate. Reaction R00480 (RC58_17685), as in step 1 of reaction sequence 2.
Step 2: 4-Phospho-L-aspartate => L-Aspartate 4-semialdehyde. Reaction R02291 (RC58_17690), as in step 2 of reaction sequence 2.
Step 3: L-Aspartate 4-semialdehyde => L-Homoserine. L-Homoserine + NAD+ <=> L-Aspartate 4-semialdehyde + NADH + H+ (R01773, EC 1.1.1.3). Catalysed by homoserine dehydrogenase: RC58_06705. Alternatively: L-Homoserine + NADP+ <=> L-Aspartate 4-semialdehyde + NADPH + H+ (R01775, EC 1.1.1.3). Catalysed by homoserine dehydrogenase: RC58_06705.
Step 4: L-Homoserine => O-Succinyl-L-homoserine. Succinyl-CoA + L-Homoserine <=> CoA + O-Succinyl-L-homoserine (R01777, EC 2.3.1.46). Catalysed by homoserine O-acetyltransferase/O-succinyltransferase: RC58_01520.
Step 5: O-Succinyl-L-homoserine => L-Cystathionine. O-Succinyl-L-homoserine + L-Cysteine <=> L-Cystathionine + Succinate (R03260, EC 2.5.1.48). Catalysed by cystathionine gamma-synthase: RC58_14030.
Step 6: From the product of step 3: L-Homoserine => O-Phospho-L-homoserine. ATP + L-Homoserine <=> ADP + O-Phospho-L-homoserine (R01771, EC 2.7.1.39). Catalysed by homoserine kinase: RC58_06715.
Step 7: O-Phospho-L-homoserine => L-Cystathionine. Reaction R13363. No gene is listed for this step.
Step 8: L-Cystathionine => L-Homocysteine. L-Cystathionine + H2O <=> L-Homocysteine + Ammonia + Pyruvate (R01286, EC 4.4.1.13). Catalysed by cysteine-S-conjugate beta-lyase: RC58_08850.
Step 9: L-Homocysteine => L-Methionine. 5-Methyltetrahydrofolate + L-Homocysteine <=> Tetrahydrofolate + L-Methionine (R00946, EC 2.1.1.13). Catalysed by 5-methyltetrahydrofolate--homocysteine methyltransferase: RC58_09825. Alternatively: 5-Methyltetrahydropteroyltri-L-glutamate + L-Homocysteine <=> Tetrahydropteroyltri-L-glutamate + L-Methionine (R04405, EC 2.1.1.14). Catalysed by 5-methyltetrahydropteroyltriglutamate--homocysteine methyltransferase: RC58_05745.

Reaction sequence 4:
Step 1: 5-Phospho-alpha-D-ribose 1-diphosphate => 1-(5-Phospho-D-ribosyl)-ATP. 1-(5-Phospho-D-ribosyl)-ATP + Diphosphate <=> ATP + 5-Phospho-alpha-D-ribose 1-diphosphate (R01071, EC 2.4.2.17). Catalysed by ATP phosphoribosyltransferase: RC58_09890.
Step 2: 1-(5-Phospho-D-ribosyl)-ATP => Phosphoribosyl-AMP. 1-(5-Phospho-D-ribosyl)-ATP + H2O <=> Phosphoribosyl-AMP + Diphosphate (R04035, EC 3.6.1.31). Catalysed by phosphoribosyl-ATP pyrophosphohydrolase: hisE (RC58_09885).
Step 3: Phosphoribosyl-AMP => 5-(5-Phospho-D-ribosylaminoformimino)-1-(5-phosphoribosyl)-imidazole-4-carboxamide. Phosphoribosyl-AMP + H2O <=> 5-(5-Phospho-D-ribosylaminoformimino)-1-(5-phosphoribosyl)-imidazole-4-carboxamide (R04037, EC 3.5.4.19). Catalysed by phosphoribosyl-AMP cyclohydrolase: RC58_12670.
Step 4: 5-(5-Phospho-D-ribosylaminoformimino)-1-(5-phosphoribosyl)-imidazole-4-carboxamide <=> N-(5'-Phospho-D-1'-ribulosylformimino)-5-amino-1-(5''-phospho-D-ribosyl)-4-imidazolecarboxamide (R04640, EC 5.3.1.16). Catalysed by phosphoribosyl isomerase A: RC58_12685.
Step 5: N-(5'-Phospho-D-1'-ribulosylformimino)-5-amino-1-(5''-phospho-D-ribosyl)-4-imidazolecarboxamide => D-erythro-1-(Imidazol-4-yl)glycerol 3-phosphate. N-(5'-Phospho-D-1'-ribulosylformimino)-5-amino-1-(5''-phospho-D-ribosyl)-4-imidazolecarboxamide + L-Glutamine <=> D-erythro-1-(Imidazol-4-yl)glycerol 3-phosphate + 1-(5'-Phosphoribosyl)-5-amino-4-imidazolecarboxamide + L-Glutamate (R04558, EC 4.3.2.10). Catalysed by imidazole glycerol-phosphate synthase subunit HisF: RC58_12675; imidazole glycerol-phosphate synthase subunit HisH: RC58_12690.
Step 6: D-erythro-1-(Imidazol-4-yl)glycerol 3-phosphate => 3-(Imidazol-4-yl)-2-oxopropyl phosphate. D-erythro-1-(Imidazol-4-yl)glycerol 3-phosphate <=> 3-(Imidazol-4-yl)-2-oxopropyl phosphate + H2O (R03457, EC 4.2.1.19). Catalysed by imidazoleglycerol-phosphate dehydratase: RC58_12695.
Step 7: 3-(Imidazol-4-yl)-2-oxopropyl phosphate => L-Histidinol phosphate. L-Histidinol phosphate + 2-Oxoglutarate <=> 3-(Imidazol-4-yl)-2-oxopropyl phosphate + L-Glutamate (R03243, EC 2.6.1.9). Catalysed by histidinol-phosphate aminotransferase: RC58_12700, RC58_17985, RC58_21540.
Step 8: L-Histidinol phosphate => L-Histidinol. L-Histidinol phosphate + H2O <=> L-Histidinol + Orthophosphate (R03013, EC 3.1.3.15). Catalysed by histidinol-phosphatase: RC58_02940.
Step 9: L-Histidinol => L-Histidinal. L-Histidinol + NAD+ <=> L-Histidinal + NADH + H+ (R03012, EC 1.1.1.23). Catalysed by histidinol dehydrogenase: RC58_12705.
Step 10: L-Histidinal => L-Histidine. L-Histidinal + H2O + NAD+ <=> L-Histidine + NADH + H+ (R01163, EC 1.1.1.23). Catalysed by histidinol dehydrogenase: RC58_12705.

Reaction sequence 5:
Step 1: Glycerone phosphate <=> D-Glyceraldehyde 3-phosphate. D-Glyceraldehyde 3-phosphate <=> Glycerone phosphate (R01015, EC 5.3.1.1). Catalysed by triosephosphate isomerase (TIM): RC58_13335.
Step 2: D-Glyceraldehyde 3-phosphate <=> 3-Phospho-D-glyceroyl phosphate. D-Glyceraldehyde 3-phosphate + Orthophosphate + NAD+ <=> 3-Phospho-D-glyceroyl phosphate + NADH + H+ (R01061, EC 1.2.1.12). Catalysed by glyceraldehyde 3-phosphate dehydrogenase (phosphorylating): RC58_13345.
Step 3: 3-Phospho-D-glyceroyl phosphate <=> 3-Phospho-D-glycerate. ATP + 3-Phospho-D-glycerate <=> ADP + 3-Phospho-D-glyceroyl phosphate (R01512, EC 2.7.2.3). Catalysed by phosphoglycerate kinase: pgk (RC58_13340).
Step 4: 3-Phospho-D-glycerate <=> 2-Phospho-D-glycerate. 2-Phospho-D-glycerate <=> 3-Phospho-D-glycerate (R01518, EC 5.4.2.11). Catalysed by 2,3-bisphosphoglycerate-dependent phosphoglycerate mutase: gpmA (RC58_20355).
Step 5: 2-Phospho-D-glycerate <=> Phosphoenolpyruvate. 2-Phospho-D-glycerate <=> Phosphoenolpyruvate + H2O (R00658, EC 4.2.1.11). Catalysed by enolase 1/2/3: RC58_03230, RC58_14230.
Step 6: Phosphoenolpyruvate => Pyruvate. ATP + Pyruvate <=> ADP + Phosphoenolpyruvate (R00200, EC 2.7.1.40). Catalysed by pyruvate kinase: RC58_12620.

Reaction sequence 6:
Step 1: L-Glutamate => N-Acetyl-L-glutamate. Acetyl-CoA + L-Glutamate <=> CoA + N-Acetyl-L-glutamate (R00259, EC 2.3.1.1). Catalysed by amino-acid N-acetyltransferase: RC58_04675; glutamate N-acetyltransferase / amino-acid N-acetyltransferase: RC58_12350.
Step 2: N-Acetyl-L-glutamate => N-Acetyl-L-glutamate 5-phosphate. ATP + N-Acetyl-L-glutamate <=> ADP + N-Acetyl-L-glutamate 5-phosphate (R02649, EC 2.7.2.8). Catalysed by acetylglutamate kinase: RC58_12345.
Step 3: N-Acetyl-L-glutamate 5-phosphate => N-Acetyl-L-glutamate 5-semialdehyde. N-Acetyl-L-glutamate 5-semialdehyde + Orthophosphate + NADP+ <=> N-Acetyl-L-glutamate 5-phosphate + NADPH + H+ (R03443, EC 1.2.1.38). Catalysed by N-acetyl-gamma-glutamyl-phosphate reductase: RC58_12355.
Step 4: N-Acetyl-L-glutamate 5-semialdehyde => N-Acetylornithine. N-Acetylornithine + 2-Oxoglutarate <=> N-Acetyl-L-glutamate 5-semialdehyde + L-Glutamate (R02283, EC 2.6.1.11). Catalysed by acetylornithine/N-succinyldiaminopimelate aminotransferase: RC58_12340.
Step 5: N-Acetylornithine => L-Ornithine. N-Acetylornithine + L-Glutamate <=> L-Ornithine + N-Acetyl-L-glutamate (R02282, EC 2.3.1.35). Catalysed by glutamate N-acetyltransferase / amino-acid N-acetyltransferase: RC58_12350.

Reaction sequence 7:
Step 1: D-Fructose 6-phosphate + D-Glyceraldehyde 3-phosphate <=> D-Erythrose 4-phosphate + D-Xylulose 5-phosphate (R01067, EC 2.2.1.1). Catalysed by transketolase: RC58_13275.
Step 2: D-Erythrose 4-phosphate + D-Fructose 6-phosphate <=> Sedoheptulose 7-phosphate + D-Glyceraldehyde 3-phosphate. Sedoheptulose 7-phosphate + D-Glyceraldehyde 3-phosphate <=> D-Erythrose 4-phosphate + D-Fructose 6-phosphate (R08575, EC 2.2.1.2). Catalysed by transaldolase: RC58_13280.
Step 3: Sedoheptulose 7-phosphate + D-Glyceraldehyde 3-phosphate <=> D-Ribose 5-phosphate + D-Xylulose 5-phosphate (R01641, EC 2.2.1.1). Catalysed by transketolase: RC58_13275.
Step 4: D-Xylulose 5-phosphate <=> D-Ribulose 5-phosphate. D-Ribulose 5-phosphate <=> D-Xylulose 5-phosphate (R01529, EC 5.1.3.1). Catalysed by ribulose-phosphate 3-epimerase: RC58_13485.
Step 5: D-Ribulose 5-phosphate <=> D-Ribose 5-phosphate. D-Ribose 5-phosphate <=> D-Ribulose 5-phosphate (R01056, EC 5.3.1.6). Catalysed by ribose 5-phosphate isomerase B: RC58_07660.

Reaction sequence 8:
Step 1: 3-Phospho-D-glycerate <=> 3-Phosphonooxypyruvate. 3-Phospho-D-glycerate + NAD+ <=> 3-Phosphonooxypyruvate + NADH + H+ (R01513, EC 1.1.1.95). Catalysed by D-3-phosphoglycerate dehydrogenase / 2-oxoglutarate reductase: RC58_03750, RC58_21455.
Step 2: 3-Phosphonooxypyruvate <=> O-Phospho-L-serine. O-Phospho-L-serine + 2-Oxoglutarate <=> 3-Phosphonooxypyruvate + L-Glutamate (R04173, EC 2.6.1.52). Catalysed by phosphoserine aminotransferase: RC58_15055.
Step 3: O-Phospho-L-serine => L-Serine. O-Phospho-L-serine + H2O <=> L-Serine + Orthophosphate (R00582, EC 3.1.3.3). Catalysed by phosphoserine phosphatase: RC58_03450.

Reaction sequence 9:
Step 1: Oxaloacetate + Acetyl-CoA => Citrate. Citrate + CoA <=> Acetyl-CoA + H2O + Oxaloacetate (R00351, EC 2.3.3.1, 2.3.3.5). Catalysed by citrate synthase: RC58_15025, RC58_15035; 2-methylcitrate synthase: RC58_17775.
Step 2: Citrate => Isocitrate. Citrate <=> cis-Aconitate + H2O (R01325, EC 4.2.1.3). Catalysed by aconitate hydratase A / 2-methylisocitrate dehydratase: acnA (RC58_13155). Then: Isocitrate <=> cis-Aconitate + H2O (R01900, EC 4.2.1.3). Catalysed by aconitate hydratase A / 2-methylisocitrate dehydratase: acnA. Alternatively: Citrate <=> Isocitrate (R01324, EC 4.2.1.3). Catalysed by aconitate hydratase A / 2-methylisocitrate dehydratase: acnA.
Step 3: Isocitrate => 2-Oxoglutarate. Isocitrate + NADP+ <=> Oxalosuccinate + NADPH + H+ (R01899, EC 1.1.1.42). Catalysed by isocitrate dehydrogenase: RC58_01530, RC58_01535. Then: Oxalosuccinate <=> 2-Oxoglutarate + CO2 (R00268, EC 1.1.1.42). Catalysed by isocitrate dehydrogenase: RC58_01530, RC58_01535. Alternatively: Isocitrate + NADP+ <=> 2-Oxoglutarate + CO2 + NADPH + H+ (R00267, EC 1.1.1.42). Catalysed by isocitrate dehydrogenase: RC58_01530, RC58_01535.

Reaction sequence 10:
Step 1: L-Glutamate => L-Glutamyl 5-phosphate. ATP + L-Glutamate <=> ADP + L-Glutamyl 5-phosphate (R00239, EC 2.7.2.11). Catalysed by glutamate 5-kinase: RC58_07780.
Step 2: L-Glutamyl 5-phosphate => L-Glutamate 5-semialdehyde. L-Glutamate 5-semialdehyde + Orthophosphate + NADP+ <=> L-Glutamyl 5-phosphate + NADPH + H+ (R03313, EC 1.2.1.41). Catalysed by glutamate-5-semialdehyde dehydrogenase: proA (RC58_07855).
Step 3: L-Glutamate 5-semialdehyde => (S)-1-Pyrroline-5-carboxylate. L-Glutamate 5-semialdehyde <=> (S)-1-Pyrroline-5-carboxylate + H2O (R03314). Non-enzymatic.
Step 4: (S)-1-Pyrroline-5-carboxylate => L-Proline. L-Proline + NADP+ <=> (S)-1-Pyrroline-5-carboxylate + NADPH + H+ (R01251, EC 1.5.1.2). Catalysed by pyrroline-5-carboxylate reductase: RC58_20405.

Reaction sequence 11:
Step 1: L-Serine => O-Acetyl-L-serine. L-Serine + Acetyl-CoA <=> O-Acetyl-L-serine + CoA (R00586, EC 2.3.1.30). Catalysed by serine O-acetyltransferase: RC58_08490.
Step 2: O-Acetyl-L-serine + Hydrogen sulfide => L-Cysteine. O-Acetyl-L-serine + Hydrogen sulfide <=> L-Cysteine + Acetate (R00897, EC 2.5.1.47). Catalysed by cysteine synthase: RC58_08495, RC58_17270.

Reaction sequence 12:
Step 1: L-Serine + L-Homocysteine => L-Cystathionine. L-Serine + L-Homocysteine <=> L-Cystathionine + H2O (R01290, EC 4.2.1.22). Catalysed by cystathionine beta-synthase: RC58_14040.
Step 2: L-Cystathionine => L-Cysteine. L-Cystathionine + H2O <=> L-Cysteine + Ammonia + 2-Oxobutanoate (R01001, EC 4.4.1.1). Catalysed by cystathionine gamma-lyase: RC58_03650.

Reaction sequence 13 (genes listed for only part of it):
Step 1: Phosphoenolpyruvate + D-Erythrose 4-phosphate => 2-Dehydro-3-deoxy-D-arabino-heptonate 7-phosphate. Phosphoenolpyruvate + D-Erythrose 4-phosphate + H2O <=> 2-Dehydro-3-deoxy-D-arabino-heptonate 7-phosphate + Orthophosphate (R01826, EC 2.5.1.54). Catalysed by 3-deoxy-7-phosphoheptulonate synthase: RC58_09540.
Step 2: 2-Dehydro-3-deoxy-D-arabino-heptonate 7-phosphate => 3-Dehydroquinate. 2-Dehydro-3-deoxy-D-arabino-heptonate 7-phosphate <=> 3-Dehydroquinate + Orthophosphate (R03083, EC 4.2.3.4). Catalysed by 3-dehydroquinate synthase: RC58_13695.
Step 3: 3-Dehydroquinate => 3-Dehydroshikimate. 3-Dehydroquinate <=> 3-Dehydroshikimate + H2O (R03084, EC 4.2.1.10). Catalysed by 3-dehydroquinate dehydratase II: RC58_13690.
Step 4: 3-Dehydroshikimate => Shikimate. Reaction R02413. No gene is listed for this step.
Step 5: Shikimate => Shikimate 3-phosphate. ATP + Shikimate <=> ADP + Shikimate 3-phosphate (R02412, EC 2.7.1.71). Catalysed by shikimate kinase: RC58_13700.
Step 6: Shikimate 3-phosphate => 5-O-(1-Carboxyvinyl)-3-phosphoshikimate. Phosphoenolpyruvate + Shikimate 3-phosphate <=> Orthophosphate + 5-O-(1-Carboxyvinyl)-3-phosphoshikimate (R03460, EC 2.5.1.19). Catalysed by 3-phosphoshikimate 1-carboxyvinyltransferase: RC58_02160.
Step 7: 5-O-(1-Carboxyvinyl)-3-phosphoshikimate => Chorismate. 5-O-(1-Carboxyvinyl)-3-phosphoshikimate <=> Chorismate + Orthophosphate (R01714, EC 4.2.3.5). Catalysed by chorismate synthase: RC58_13705.

Reaction sequence 14 (genes listed for only part of it):
Step 1: Chorismate => Anthranilate. Chorismate + Ammonia <=> Anthranilate + Pyruvate + H2O (R00985, EC 4.1.3.27). Catalysed by anthranilate synthase component I: RC58_12655. Alternatively: Chorismate + L-Glutamine <=> Anthranilate + Pyruvate + L-Glutamate (R00986, EC 4.1.3.27). Catalysed by anthranilate synthase component I: RC58_12655.
Step 2: Anthranilate => N-(5-Phospho-D-ribosyl)anthranilate. Reaction R01073. No gene is listed for this step.
Step 3: N-(5-Phospho-D-ribosyl)anthranilate <=> 1-(2-Carboxyphenylamino)-1-deoxy-D-ribulose 5-phosphate (R03509, EC 5.3.1.24). Catalysed by phosphoribosyl isomerase A: RC58_12685.
Step 4: 1-(2-Carboxyphenylamino)-1-deoxy-D-ribulose 5-phosphate => Indoleglycerol phosphate. 1-(2-Carboxyphenylamino)-1-deoxy-D-ribulose 5-phosphate <=> Indoleglycerol phosphate + CO2 + H2O (R03508, EC 4.1.1.48). Catalysed by indole-3-glycerol phosphate synthase: RC58_12645.
Step 5: Indoleglycerol phosphate => L-Tryptophan. L-Serine + Indoleglycerol phosphate <=> L-Tryptophan + D-Glyceraldehyde 3-phosphate + H2O (R02722, EC 4.2.1.20). Catalysed by tryptophan synthase alpha chain: RC58_12635; tryptophan synthase beta chain: RC58_12640.

Reaction sequence 15:
Step 1: Chorismate <=> Prephenate (R01715, EC 5.4.99.5). Catalysed by chorismate mutase: RC58_11095, RC58_14735.
Step 2: Prephenate => Phenylpyruvate. Prephenate <=> Phenylpyruvate + H2O + CO2 (R01373, EC 4.2.1.51). Catalysed by prephenate dehydratase: RC58_18290.
Step 3: Phenylpyruvate => L-Phenylalanine. L-Phenylalanine + 2-Oxoglutarate <=> Phenylpyruvate + L-Glutamate (R00694, EC 2.6.1.9). Catalysed by histidinol-phosphate aminotransferase: RC58_12700, RC58_17985, RC58_21540.

Reaction sequence 16:
Step 1: Chorismate => Prephenate. Reaction R01715 (RC58_11095, RC58_14735), as in step 1 of reaction sequence 15.
Step 2: Prephenate => 3-(4-Hydroxyphenyl)pyruvate. Prephenate + NAD+ <=> 3-(4-Hydroxyphenyl)pyruvate + CO2 + NADH + H+ (R01728, EC 1.3.1.12). Catalysed by prephenate dehydrogenase: RC58_17855.
Step 3: 3-(4-Hydroxyphenyl)pyruvate => L-Tyrosine. L-Tyrosine + 2-Oxoglutarate <=> 3-(4-Hydroxyphenyl)pyruvate + L-Glutamate (R00734, EC 2.6.1.9). Catalysed by histidinol-phosphate aminotransferase: RC58_12700, RC58_17985, RC58_21540.

Reaction sequence 17 (genes listed for only part of it):
Step 1: Pyruvate => (R)-2-Methylmalate. Reaction R07399. No gene is listed for this step.
Step 2: (R)-2-Methylmalate => 2-Methylmaleate. (R)-2-Methylmalate <=> 2-Methylmaleate + H2O (R03896, EC 4.2.1.35). Catalysed by 3-isopropylmalate/(R)-2-methylmalate dehydratase large subunit: RC58_03795, RC58_07820; 3-isopropylmalate/(R)-2-methylmalate dehydratase small subunit: RC58_03800, RC58_07815.
Step 3: 2-Methylmaleate => D-erythro-3-Methylmalate. 2-Methylmaleate + H2O <=> D-erythro-3-Methylmalate (R03898, EC 4.2.1.35). Catalysed by 3-isopropylmalate/(R)-2-methylmalate dehydratase large subunit: RC58_03795, RC58_07820; 3-isopropylmalate/(R)-2-methylmalate dehydratase small subunit: RC58_03800, RC58_07815.
Step 4: D-erythro-3-Methylmalate => 2-Oxobutanoate. 2-Oxobutanoate + CO2 + NADH + H+ <=> D-erythro-3-Methylmalate + NAD+ (R00994, EC 1.1.1.85). Catalysed by 3-isopropylmalate dehydrogenase: RC58_03755.

Reaction sequence 18 (genes listed for only part of it):
Step 1: Carbamoyl phosphate + L-Ornithine => L-Citrulline. Carbamoyl phosphate + L-Ornithine <=> Orthophosphate + L-Citrulline (R01398, EC 2.1.3.3). Catalysed by ornithine carbamoyltransferase: RC58_12335.
Step 2: L-Citrulline + L-Aspartate => N-(L-Arginino)succinate. ATP + L-Citrulline + L-Aspartate <=> AMP + Diphosphate + N-(L-Arginino)succinate (R01954, EC 6.3.4.5). Catalysed by argininosuccinate synthase: RC58_12325.
Step 3: N-(L-Arginino)succinate => L-Arginine + Fumarate. Reaction R01086. No gene is listed for this step.

Further reactions:
L-Threonine => 2-Oxobutanoate. L-Threonine <=> 2-Oxobutanoate + Ammonia (R00996, EC 4.3.1.19). Catalysed by threonine dehydratase: RC58_12850.
L-Methionine => S-Adenosyl-L-methionine. Orthophosphate + Diphosphate + S-Adenosyl-L-methionine <=> ATP + L-Methionine + H2O (R00177, EC 2.5.1.6). Catalysed by S-adenosylmethionine synthetase: RC58_13530.
O-Phospho-L-homoserine => L-Threonine. O-Phospho-L-homoserine + H2O <=> L-Threonine + Orthophosphate (R01466, EC 4.2.3.1). Catalysed by threonine synthase: RC58_06710.
D-Fructose 6-phosphate <=> D-Fructose 1,6-bisphosphate. ATP + D-Fructose 6-phosphate <=> ADP + D-Fructose 1,6-bisphosphate (R00756, EC 2.7.1.11). Catalysed by ATP-dependent phosphofructokinase / diphosphate-dependent phosphofructokinase: RC58_03695.
D-Fructose 1,6-bisphosphate <=> D-Glyceraldehyde 3-phosphate. D-Fructose 1,6-bisphosphate <=> Glycerone phosphate + D-Glyceraldehyde 3-phosphate (R01068, EC 4.1.2.13). Catalysed by fructose-bisphosphate aldolase, class I: RC58_22030.
L-Arogenate => L-Phenylalanine. L-Arogenate <=> L-Phenylalanine + H2O + CO2 (R00691, EC 4.2.1.51). Catalysed by prephenate dehydratase: RC58_18290.
D-Ribose 5-phosphate => 5-Phospho-alpha-D-ribose 1-diphosphate. ATP + D-Ribose 5-phosphate <=> AMP + 5-Phospho-alpha-D-ribose 1-diphosphate (R01049, EC 2.7.6.1). Catalysed by ribose-phosphate pyrophosphokinase: RC58_14270.
Pyruvate => Oxaloacetate. ATP + Pyruvate + HCO3- <=> ADP + Orthophosphate + Oxaloacetate (R00344, EC 6.4.1.1). Catalysed by pyruvate carboxylase: RC58_17780.
3-Methyl-2-oxobutanoic acid => alpha-Isopropylmalate. alpha-Isopropylmalate + CoA <=> Acetyl-CoA + 3-Methyl-2-oxobutanoic acid + H2O (R01213, EC 2.3.3.13). Catalysed by 2-isopropylmalate synthase: RC58_17680.
alpha-Isopropylmalate => (2R,3S)-3-Isopropylmalate. (2R,3S)-3-Isopropylmalate <=> alpha-Isopropylmalate (R10170, EC 4.2.1.33). Catalysed by 3-isopropylmalate/(R)-2-methylmalate dehydratase large subunit: RC58_03795, RC58_07820; 3-isopropylmalate/(R)-2-methylmalate dehydratase small subunit: RC58_03800, RC58_07815.
(2R,3S)-3-Isopropylmalate => 4-Methyl-2-oxopentanoate. (2R,3S)-3-Isopropylmalate + NAD+ <=> 4-Methyl-2-oxopentanoate + CO2 + NADH + H+ (R10052, EC 1.1.1.85). Catalysed by 3-isopropylmalate dehydrogenase: RC58_03755.
L-Aspartate => L-Asparagine. ATP + L-Aspartate + L-Glutamine + H2O <=> AMP + Diphosphate + L-Asparagine + L-Glutamate (R00578, EC 6.3.5.4). Catalysed by asparagine synthase (glutamine-hydrolysing): RC58_09425, RC58_12050.
L-Glutamate => L-Glutamine. ATP + L-Glutamate + Ammonia <=> ADP + Orthophosphate + L-Glutamine (R00253, EC 6.3.1.2). Catalysed by glutamine synthetase: RC58_04295, RC58_09295, RC58_09315, RC58_11140.
L-Glutamine => L-Glutamate. 2 L-Glutamate + NADP+ <=> L-Glutamine + 2-Oxoglutarate + NADPH + H+ (R00114, EC 1.4.1.13). Catalysed by glutamate synthase (NADPH) large chain: RC58_18385; glutamate synthase (NADPH) small chain: gltD (RC58_18380).
Glycine <=> L-Serine. 5,10-Methylenetetrahydrofolate + Glycine + H2O <=> Tetrahydrofolate + L-Serine (R00945, EC 2.1.2.1). Catalysed by glycine hydroxymethyltransferase: RC58_05550.
L-Serine => Pyruvate. L-Serine <=> Pyruvate + Ammonia (R00220, EC 4.3.1.19). Catalysed by threonine dehydratase: RC58_12850.
2-Oxoglutarate <=> L-Glutamate. L-Alanine + 2-Oxoglutarate <=> Pyruvate + L-Glutamate (R00258, EC 2.6.1.2). Catalysed by alanine-synthesizing transaminase: RC58_19585.
(S)-1-Pyrroline-5-carboxylate => L-Proline. L-Proline + NAD+ <=> (S)-1-Pyrroline-5-carboxylate + NADH + H+ (R01248, EC 1.5.1.2). Catalysed by pyrroline-5-carboxylate reductase: RC58_20405.
O-Phospho-L-serine => L-Cysteine. O-Phospho-L-serine + Hydrogen sulfide <=> L-Cysteine + Orthophosphate (R07274, EC 2.5.1.47). Catalysed by cysteine synthase: RC58_08495, RC58_17270.
L-Histidinol => L-Histidine. L-Histidinol + 2 NAD+ + H2O <=> L-Histidine + 2 NADH + 2 H+ (R01158, EC 1.1.1.23). Catalysed by histidinol dehydrogenase: RC58_12705.
L-Leucine <=> 4-Methyl-2-oxopentanoate. L-Leucine + 2-Oxoglutarate <=> 4-Methyl-2-oxopentanoate + L-Glutamate (R01090, EC 2.6.1.42). Catalysed by branched-chain amino acid aminotransferase: RC58_09380.

Name of this pathway: Biosynthesis of amino acids - Mycobacterium avium subsp. paratuberculosis E1
KEGG pathway mavi01230
Class: Pathway map

Modules complete in this genome:
Valine/isoleucine biosynthesis, pyruvate => valine / 2-oxobutanoate => isoleucine (M00019)
Serine biosynthesis, glycerate-3P => serine (M00020)
Cysteine biosynthesis, serine => cysteine (M00021)
Histidine biosynthesis, PRPP => histidine (M00026)
Ornithine biosynthesis, glutamate => ornithine (M00028)
Cysteine biosynthesis, homocysteine + serine => cysteine (M00338)
Citrate cycle, first carbon oxidation, oxaloacetate => 2-oxoglutarate (M00010)
Glycolysis, core module involving three-carbon compounds (M00002)
PRPP biosynthesis, ribose-5P => PRPP (M00005)
Pentose phosphate pathway, non-oxidative phase, fructose-6P => ribose-5P (M00007)
Proline biosynthesis, glutamate => proline (M00015)
Lysine biosynthesis, succinyl-DAP pathway, aspartate => lysine (M00016)
Methionine biosynthesis, aspartate => homoserine => methionine (M00017)
Threonine biosynthesis, aspartate => homoserine => threonine (M00018)
Isoleucine biosynthesis, threonine => 2-oxobutanoate => isoleucine (M00570)
Leucine biosynthesis, 2-oxoisovalerate => 2-oxoisocaproate (M00432)
